iAsp (maureencarey/paradigm): Citric Acid Cycle
Organism: an organism or community that the file does not name
3 reactions and 2 genes.
The model file names no subsystems; reactions are grouped by the subsystem or pathway that their identifiers have in BiGG, VMH, KEGG or MetaCyc, so a group may be only a fragment of its pathway.

1. Malate dehydrogenase, EC 1.1.1.299, 1.1.1.37
   L-Malate + Nicotinamide adenine dinucleotide → H+ + Nicotinamide adenine dinucleotide - reduced + Oxaloacetate  (cytoplasm)

2. Citrate synthase, EC 2.3.3.16, 2.3.3.1, 2.3.3.3
   Acetyl-CoA + H2O + Oxaloacetate → Citrate + Coenzyme A + H+  (cytoplasm)

3. ATP-Citrate lyase, EC 2.3.3.8, 4.1.3.6
   ATP + Citrate + Coenzyme A → Acetyl-CoA + ADP + Oxaloacetate + Phosphate  (cytoplasm)
   Genes: A8A55_0821 or A8A55_1848